Valine, leucine and isoleucine biosynthesis in Shewanella sp.
Subsystem of Shewanella_sp__A9_bc55__testmultiplegenomes_RAST_fbamodel_SEED_model (TheMEMOLab/SalmonMicrobialGenomeAtlas_SMGA), a genome-scale metabolic model of Shewanella sp.. It holds 12 reactions and 13 genes.
The model file names no subsystems; reactions are grouped by the subsystem or pathway that their identifiers have in BiGG, VMH, KEGG or MetaCyc, so a group may be only a fragment of its pathway.

reaction | equation | compartment | EC | gene rule | PMID
2 3 Dihydroxy 3 methylpentanoate NADP plus oxidoreductase isomerizing | NADP + 2,3-Dihydroxy-3-methylvalerate <-> NADPH + H+ + (R)-3-Hydroxy-3-methyl-2-oxopentanoate | cytosol_0 | 1.1.1.86 | Shewanella_sp._A9_bc55__testmultiplegenomes.RAST.CDS.2519 | -
L-Valine:pyruvate aminotransferase | Pyruvate + L-Valine <-> L-Alanine + 3-Methyl-2-oxobutanoate | cytosol_0 | 2.6.1.66 | Shewanella_sp._A9_bc55__testmultiplegenomes.RAST.CDS.1161 | -
acetyl CoA 3 methyl 2 oxobutanoate C acetyltransferase thioester hydrolysing carboxymethyl forming | H2O + Acetyl-CoA + 3-Methyl-2-oxobutanoate -> CoA + H+ + 2-Isopropylmalate | cytosol_0 | 2.3.3.13, 4.1.3.12 | Shewanella_sp._A9_bc55__testmultiplegenomes.RAST.CDS.2674 | -
2-Isopropylmalate hydro-lyase | 2-Isopropylmalate <-> H2O + 2-Isopropylmaleate | cytosol_0 | 4.2.1.33 | Shewanella_sp._A9_bc55__testmultiplegenomes.RAST.CDS.2671 or (Shewanella_sp._A9_bc55__testmultiplegenomes.RAST.CDS.2672 and Shewanella_sp._A9_bc55__testmultiplegenomes.RAST.CDS.2671) or Shewanella_sp._A9_bc55__testmultiplegenomes.RAST.CDS.2672 | -
3-Isopropylmalate hydro-lyase | 3-Isopropylmalate <-> H2O + 2-Isopropylmaleate | cytosol_0 | 4.2.1.33 | Shewanella_sp._A9_bc55__testmultiplegenomes.RAST.CDS.2671 or (Shewanella_sp._A9_bc55__testmultiplegenomes.RAST.CDS.2672 and Shewanella_sp._A9_bc55__testmultiplegenomes.RAST.CDS.2671) or Shewanella_sp._A9_bc55__testmultiplegenomes.RAST.CDS.2672 | -
3-Isopropylmalate:NAD+ oxidoreductase | NAD + 3-Isopropylmalate <-> NADH + H+ + 2-isopropyl-3-oxosuccinate | cytosol_0 | 1.1.1.85 | Shewanella_sp._A9_bc55__testmultiplegenomes.RAST.CDS.2673 | -
2-Oxo-4-methyl-3-carboxypentanoate decarboxylation | H+ + 2-isopropyl-3-oxosuccinate -> CO2 + 4MOP | cytosol_0 | - | unknown gene | -
L-Isoleucine:NAD+ oxidoreductase(deaminating) | H2O + NAD + L-Isoleucine <-> NADH + NH3 + H+ + 3MOP | cytosol_0 | 1.4.1.9 | Shewanella_sp._A9_bc55__testmultiplegenomes.RAST.CDS.112 | -
2 3 Dihydroxy 3 methylpentanoate hydro lyase | 2,3-Dihydroxy-3-methylvalerate -> H2O + 3MOP | cytosol_0 | 4.2.1.9 | Shewanella_sp._A9_bc55__testmultiplegenomes.RAST.CDS.2515 or Shewanella_sp._A9_bc55__testmultiplegenomes.RAST.CDS.2514 | -
2R 3S 3 methylmalate NAD plus oxidoreductase | NADH + CO2 + 2-Oxobutyrate <-> NAD + D-erythro-3-Methylmalate | cytosol_0 | 1.1.1.85 | Shewanella_sp._A9_bc55__testmultiplegenomes.RAST.CDS.2673 | -
2 3 Dihydroxy 3 methylbutanoate NADP plus oxidoreductase isomerizing | NADP + 2,3-Dihydroxy-isovalerate <-> NADPH + H+ + 2-Oxo-3-hydroxyisovalerate | cytosol_0 | 1.1.1.86 | Shewanella_sp._A9_bc55__testmultiplegenomes.RAST.CDS.2519 | -
pyruvate 2 oxobutanoate acetaldehydetransferase decarboxylating | Pyruvate + H+ + 2-Oxobutyrate -> CO2 + 2-Aceto-2-hydroxybutanoate | cytosol_0 | 2.2.1.6 | (Shewanella_sp._A9_bc55__testmultiplegenomes.RAST.CDS.2518 or Shewanella_sp._A9_bc55__testmultiplegenomes.RAST.CDS.387) or (Shewanella_sp._A9_bc55__testmultiplegenomes.RAST.CDS.386 or Shewanella_sp._A9_bc55__testmultiplegenomes.RAST.CDS.2517) | -